Cardiolipin Biosynthesis CL(10:0/12:0/a-13:0/23:0) (SMP0176683, PW178375)

Organism: Homo sapiens
Category: Metabolic

Description
Cardiolipin (CL) is an important component of the inner mitochondrial membrane where it constitutes about 20% of the total lipid composition. It is essential for the optimal function of numerous enzymes that are involved in mitochondrial energy metabolism (Wikipedia). Cardiolipin biosynthesis occurs mainly in the mitochondria, but there also exists an alternative synthesis route for CDP-diacylglycerol that takes place in the endoplasmic reticulum. This second route may supplement this pathway. All membrane-localized enzymes are coloured dark green in the image. First, dihydroxyacetone phosphate (or glycerone phosphate) from glycolysis is used by the cytosolic enzyme glycerol-3-phosphate dehydrogenase [NAD(+)] to synthesize sn-glycerol 3-phosphate. Second, the mitochondrial outer membrane enzyme glycerol-3-phosphate acyltransferase esterifies an acyl-group to the sn-1 position of sn-glycerol 3-phosphate to form 1-acyl-sn-glycerol 3-phosphate (lysophosphatidic acid or LPA). Third, the enzyme 1-acyl-sn-glycerol-3-phosphate acyltransferase converts LPA into phosphatidic acid (PA or 1,2-diacyl-sn-glycerol 3-phosphate) by esterifying an acyl-group to the sn-2 position of the glycerol backbone. PA is then transferred to the inner mitochondrial membrane to continue cardiolipin synthesis. Fourth, magnesium-dependent phosphatidate cytidylyltransferase catalyzes the conversion of PA into CDP-diacylglycerol. Fifth, CDP-diacylglycerol--glycerol-3-phosphate 3-phosphatidyltransferase synthesizes phosphatidylglycerophosphate (PGP). Sixth, phosphatidylglycerophosphatase and protein-tyrosine phosphatase dephosphorylates PGP to form phosphatidylglycerol (PG). Last, cardiolipin synthase catalyzes the synthesis of cardiolipin by transferring a phosphatidyl group from a second CDP-diacylglycerol to PG. It requires a divalent metal cation cofactor.

Proteins
Glycerol-3-phosphate dehydrogenase [NAD(+)], cytoplasmic (GPD1, P21695); 1-Acyl-sn-glycerol-3-phosphate acyltransferase epsilon (AGPAT5, Q9NUQ2); Phosphatidate cytidylyltransferase 2 (CDS2, O95674); CDP-diacylglycerol--glycerol-3-phosphate 3-phosphatidyltransferase, mitochondrial (PGS1, Q32NB8); Phosphatidylglycerophosphatase and protein-tyrosine phosphatase 1 (PTPMT1, Q8WUK0); Cardiolipin synthase (CRLS1, Q9UJA2); Glycerol-3-phosphate acyltransferase

Genes in the diagram
GPAM

Metabolites
CDP-DG(10:0/12:0); Coenzyme A; Cytidine monophosphate; Cytidine triphosphate; Decanoyl-CoA; Dihydroxyacetone phosphate; Glycerol 3-phosphate; Hydrogen Ion; Lauroyl-CoA; LysoPA(10:0/0:0); NAD; NADH; PA(10:0/12:0); PG(16:0/16:0); PGP(10:0/12:0); Phosphate; Pyrophosphate; Water

Reactions among these elements
1. Dihydroxyacetone phosphate + NADH => Glycerol 3-phosphate + NAD; catalysed by Glycerol-3-phosphate dehydrogenase [NAD(+)], cytoplasmic (GPD1)
2. Decanoyl-CoA + Glycerol 3-phosphate => Coenzyme A + LysoPA(10:0/0:0); catalysed by Glycerol-3-phosphate acyltransferase (GPAM), glycerol-3-phosphate acyltransferase
3. LysoPA(10:0/0:0) + Lauroyl-CoA => Coenzyme A + PA(10:0/12:0); catalysed by 1-Acyl-sn-glycerol-3-phosphate acyltransferase epsilon

References
PMID 16678169, PMID 21173190, PMID 22409430, PMID 16460752, PMID 24549054, PMID 7772607, PMID 14702039, PMID 17974005